Nitrogen metabolism in Acinetobacter johnsonii SH046
Subsystem of AGORA 1.03 Acinetobacter johnsonii SH046, a genome-scale metabolic model of Acinetobacter johnsonii SH046. It holds 6 reactions and 5 genes.

reaction | equation | compartment | EC | gene rule | PMID
nitric oxide dioxygenase | NADH + 2 Nitric oxide + 2 O2 -> H+ + NAD+ + 2 Nitrate | cytosol | 1.14.12.17 | g.2448.peg.1171 | -
Nitrate reductase (Ubiquinol-8) | 2 H+ [cytosol] + Nitrate [cytosol] + Ubiquinol-8 [cytosol] -> H2O [cytosol] + 2 H+ [extracellular space] + Nitrite [cytosol] + Ubiquinone-8 [cytosol] | several | - | g.2448.peg.852 | -
Nitrate reductase (Menaquinol-8) | 2 H+ [cytosol] + Menaquinol 8 [cytosol] + Nitrate [cytosol] -> H2O [cytosol] + 2 H+ [extracellular space] + Menaquinone 8 [cytosol] + Nitrite [cytosol] | several | - | (g.2448.peg.162 or g.2448.peg.37) or g.2448.peg.852 | -
nitrate reductase NADH | H+ + NADH + Nitrate -> H2O + NAD+ + Nitrite | cytosol | - | 575586.4.peg.1363 | -
nitrate reductase NADPH | H+ + NADPH + Nitrate -> H2O + NADP+ + Nitrite | cytosol | - | 575586.4.peg.1363 | -
nitric oxide dioxygenase | NADPH + 2 Nitric oxide + 2 O2 -> H+ + NADP+ + 2 Nitrate | cytosol | 1.14.12.17 | g.2448.peg.1171 | -

Genes: g.2448.peg.852, g.2448.peg.162, g.2448.peg.37, g.2448.peg.1171, 575586.4.peg.1363